No description (dengxiao01/model_contorl): Cell Envelope Biosynthesis
Organism: Bacteroides thetaiotaomicron VPI-5482
4 reactions and 4 genes.
The model file names no subsystems; reactions are grouped by the subsystem or pathway that their identifiers have in BiGG, VMH, KEGG or MetaCyc, so a group may be only a fragment of its pathway.

- alpha-D-glucosamine 6-phosphate + L-glutamate <-> beta-D-fructose 6-phosphate + L-glutamine in the generic compartment 1. mnxr144996 (EC 2.6.1.16), encoded by glmS;BT_0554.
- UDP-N-acetyl-alpha-D-glucosamine + phosphoenolpyruvate <-> UDP-N-acetyl-3-O-(1-carboxyvinyl)-alpha-D-glucosamine + phosphate in the generic compartment 1. mnxr146653 (EC 2.5.1.7), encoded by murA;BT_2005.
- UDP-N-acetyl-alpha-D-muramate + NADP(+) <-> H(+) + UDP-N-acetyl-3-O-(1-carboxyvinyl)-alpha-D-glucosamine + NADPH in the generic compartment 1. mnxr152004 (EC 1.1.1.158, 1.3.1.98), encoded by murB;BT_1368.
- D-alanyl-D-alanine + H(+) + ADP + phosphate <-> 2 D-alanine + ATP in the generic compartment 1. mnxr190644 (EC 6.3.2.4), encoded by ddl;BT_3713.

Genes: glmS;BT_0554, murA;BT_2005, murB;BT_1368, ddl;BT_3713